One subsystem of Path2Models BMID000000142291, a genome-scale metabolic model of Chlamydophila psittaci (strain RD1): 10 reactions and 3 genes.
The model assigns no subsystems; reactions are grouped by the KEGG pathway of their KEGG reaction, so a group may be only a fragment of its pathway. Arrows are two-way because the pipeline did not curate directions.

reaction | equation | compartment | EC | gene rule | PMID
dihydrofolate:NAD+ oxidoreductase | H(+) + NADH(2-) + folate ⇌ dihydrofolate(2-) + NAD(+) | intracellular | 1.5.1.3 | Cpsi_9841 | -
5,6,7,8-tetrahydrofolate:NAD+ oxidoreductase | H(+) + NADH(2-) + dihydrofolate(2-) ⇌ (6S)-5,6,7,8-tetrahydrofolate + NAD(+) | intracellular | 1.5.1.3 | Cpsi_9841 | -
5,6,7,8-tetrahydrofolate:NAD+ oxidoreductase | 2 H(+) + 2 NADH(2-) + folate ⇌ (6S)-5,6,7,8-tetrahydrofolate + 2 NAD(+) | intracellular | 1.5.1.3 | Cpsi_9841 | -
5,6,7,8-tetrahydrofolate:NADP+ oxidoreductase | H(+) + dihydrofolate(2-) + NADPH ⇌ NADP(+) + (6S)-5,6,7,8-tetrahydrofolate | intracellular | 1.5.1.3 | Cpsi_9841 | -
dihydrofolate:NADP+ oxidoreductase | H(+) + NADPH + folate ⇌ dihydrofolate(2-) + NADP(+) | intracellular | 1.5.1.3 | Cpsi_9841 | -
5,6,7,8-tetrahydrofolate:NADP+ oxidoreductase | 2 H(+) + 2 NADPH + folate ⇌ 2 NADP(+) + (6S)-5,6,7,8-tetrahydrofolate | intracellular | 1.5.1.3 | Cpsi_9841 | -
ATP:2-amino-4-hydroxy-6-hydroxymethyl-7,8-dihydropteridine 6'-pyrophosphotransferase | H(+) + 2-Amino-4-hydroxy-6-hydroxymethyl-7,8-dihydropteridine diphosphate + AMP ⇌ ATP + 2-amino-6-(hydroxymethyl)-7,8-dihydropteridin-4-ol | intracellular | 2.7.6.3 | Cpsi_9851 | -
2-amino-4-hydroxy-6-hydroxymethyl-7,8-dihydropteridine:4-aminobenzoate 2-amino-4-hydroxydihydropteridine-6-methenyltransferase | H2O + 7,8-dihydropteroate ⇌ 4-aminobenzoate + 2-amino-6-(hydroxymethyl)-7,8-dihydropteridin-4-ol | intracellular | 2.5.1.15 | Cpsi_9851 | -
2-amino-4-hydroxy-6-(D-erythro-1,2,3-trihydroxypropyl)-7,8-dihydropteridine glycolaldehyde-lyase | 7,8-dihydroneopterin ⇌ glycolaldehyde + 2-amino-6-(hydroxymethyl)-7,8-dihydropteridin-4-ol | intracellular | 4.1.2.25 | Cpsi_9861 | -
2-amino-4-hydroxy-6-hydroxymethyl-7,8-dihydropteridine-diphosphate:4-aminobenzoate 2-amino-4-hydroxydihydropteridine-6-methenyltransferase | 2-Amino-4-hydroxy-6-hydroxymethyl-7,8-dihydropteridine diphosphate + 4-aminobenzoate ⇌ diphosphate(3-) + 7,8-dihydropteroate | intracellular | 2.5.1.15 | Cpsi_9851 | -

Genes: Cpsi_9841, Cpsi_9851, Cpsi_9861

Subsystem: Folate biosynthesis